One subsystem of Path2Models BMID000000141003, a genome-scale metabolic model of Treponema denticola (strain ATCC 35405 / CIP 103919 / DSM 14222): 16 reactions and 15 genes.
The model assigns no subsystems; reactions are grouped by the KEGG pathway of their KEGG reaction, so a group may be only a fragment of its pathway. Arrows are two-way because the pipeline did not curate directions.

reaction | equation | compartment | EC | gene rule | PMID
ATP:(R)-glycerate 3-phosphotransferase | H(+) + 3-phospho-D-glycerate + ADP <-> D-glycerate + ATP | intracellular | 2.7.1.31 | TDE_RS01000 or MetaCyc_GJ7G_209_MONOMER | -
D-Glycerate:NAD+ 2-oxidoreductase | H(+) + NADH(2-) + 3-hydroxypyruvate <-> D-glycerate + NAD(+) | intracellular | 1.1.1.26, 1.1.1.29, 1.1.1.79, 1.1.1.81 | TDE_RS07735 or MetaCyc_GJ7G_1642_MONOMER | -
D-Glycerate:NADP+ 2-oxidoreductase | H(+) + 3-hydroxypyruvate + NADPH <-> D-glycerate + NADP(+) | intracellular | 1.1.1.79, 1.1.1.81, 1.1.1.92 | TDE_RS07735 | -
glycolate:NADP+ oxidoreductase | H(+) + NADPH + glyoxylate <-> glycolate + NADP(+) | intracellular | 1.1.1.26, 1.1.1.79 | TDE_RS07735 | -
2-Phosphoglycolate phosphohydrolase | H2O + 2-phosphonatoglycolate(3-) <-> glycolate + phosphate | intracellular | 3.1.3.18 | TDE_RS12785 | -
Glycolate:NAD+ oxidoreductase | H(+) + NADH(2-) + glyoxylate <-> glycolate + NAD(+) | intracellular | 1.1.1.26, 1.1.1.29, 1.1.1.79 | TDE_RS07735 | -
Glycolate:oxygen 2-oxidoreductase | hydrogen peroxide + glyoxylate <-> glycolate + dioxygen | intracellular | 1.1.3.-, 1.1.3.15 | TDE_RS07735 | -
glycolate:acceptor 2-oxidoreductase | AH2 + glyoxylate <-> glycolate + an oxidized electron acceptor | intracellular | 1.1.99.14 | TDE_RS07735 | -
glycine synthase | glycine + (6S)-5,6,7,8-tetrahydrofolate + NAD(+) <-> NADH(2-) + CO(2) + NH4(+) + (6R)-5,10-methylenetetrahydrofolate | intracellular | 1.4.4.2, 1.8.1.4, 2.1.2.10 | gcvH or gcvT or MetaCyc_GJ7G_1655_MONOMER | -
5,10-Methylenetetrahydrofolate:glycine hydroxymethyltransferase | (6R)-5,10-methylenetetrahydrofolate + H2O + glycine <-> L-serine + (6S)-5,6,7,8-tetrahydrofolate | intracellular | 2.1.2.1 | TDE_RS12565 or gcvT or MetaCyc_GJ7G_2717_MONOMER | -
L-Serine:glyoxylate aminotransferase | L-serine + glyoxylate <-> glycine + 3-hydroxypyruvate | intracellular | 2.6.1.45 | TDE_RS12565 | -
10-Formyltetrahydrofolate amidohydrolase | H2O + 10-formyltetrahydrofolate(2-) <-> H(+) + formate + (6S)-5,6,7,8-tetrahydrofolate | intracellular | 3.5.1.10 | - | -
N-Formyl-L-methionine amidohydrolase | H2O + N-formyl-L-methioninate <-> formate + L-methionine zwitterion | intracellular | 3.5.1.31 | MetaCyc_GJ7G_1672_MONOMER | -
(S)-malate:NAD+ oxidoreductase | H(+) + NADH(2-) + oxaloacetate <-> NAD(+) + (S)-malate | intracellular | 1.1.1.299, 1.1.1.37, 1.1.1.38 | MetaCyc_GJ7G_358_MONOMER | -
acetyl-CoA:oxaloacetate C-acetyltransferase (thioester-hydrolysing) | H2O + acetyl-CoA(4-) + oxaloacetate <-> H(+) + CoA + citrate | intracellular | 2.3.3.1, 2.3.3.3, 4.1.3.7 | citF or TDE_RS07810 or citD | -
citrate hydro-lyase (cis-aconitate-forming) | H2O + cis-aconitate(3-) <-> citrate | intracellular | 4.2.1.3, 4.2.1.4 | - | -

Subsystem: Glyoxylate and dicarboxylate metabolism